SRR9220113.asm1 (Gibbons-Lab/2021_microbiome_course_data): Propanoate metabolism
Organism: an organism or community that the file does not name
6 reactions and 4 genes.
The model file names no subsystems; reactions are grouped by the subsystem or pathway that their identifiers have in BiGG, VMH, KEGG or MetaCyc, so a group may be only a fragment of its pathway.

1. Acetyl-CoA synthase (propionate), EC 6.2.1.17
   ATP + CoA + Propionate (n-C3:0) => AMP + Propanoyl-CoA + Diphosphate  (cytosol)
   Genes: k141_344_74 or k141_54_135
   MetaNetX MNXR95222

2. PACPT_1
   CoA + Propionyladenylate <=> AMP + Propanoyl-CoA  (cytosol)
   Genes: k141_54_135

3. Propionyl-CoA carboxylase, EC 6.4.1.3
   ATP + Bicarbonate + Propanoyl-CoA => ADP + H+ + (S)-Methylmalonyl-CoA + Phosphate  (cytosol)
   Genes: k141_144_131
   Rhea 23720, 23721; KEGG R01859; MetaNetX MNXR103100

4. PPNDH2
   FAD + Propanoyl-CoA <=> FADH2 + Propenoyl-CoA  (cytosol)
   Genes: k141_149_12

5. APAT_1
   ATP + Propionate (n-C3:0) <=> Propionyladenylate + Diphosphate  (cytosol)
   Genes: k141_54_135

6. (S)-Methylmalonate semialdehyde:NAD+ oxidoreductase (CoA-propanoylating), EC 1.2.1.27
   CoA + (S)-Methylmalonate semialdehyde + NAD+ => CO2 + NADH + Propanoyl-CoA  (cytosol)
   Genes: k141_149_12
   Rhea 31047, 31048; KEGG R00935; MetaNetX MNXR101666

Genes: k141_344_74, k141_54_135, k141_149_12, k141_144_131